Tetrahydrobiopterin metabolism in Acinetobacter baumannii ABNIH26
Subsystem of AGORA2 Acinetobacter baumannii ABNIH26, a genome-scale metabolic model of Acinetobacter baumannii ABNIH26, version 2.01. It holds 3 reactions and 3 genes.

1. 6, 7-Dihydropteridine Reductase (DHPR), EC 1.5.1.34
   6,7-dihydrobiopterin + H+ + NADH → NAD+ + 5,6,7,8-tetrahydrobiopterin  (cytosol)
   Genes: ABNIH26_RS35405 or ABNIH26_RS32605

2. GTP Cyclohydrolase I (GTPCI), EC 3.5.4.16
   GTP + H2O → 7,8-dihydroneopterin 3-triphosphate(4-) + Formate + H+  (cytosol)
   Genes: 1224166.3.2801_1.peg

3. NADPH:6, 7-Dihydropteridine Oxidoreductase Ec:1.5.1.34 (r0398)
   6,7-dihydrobiopterin + H+ + NADPH → NADP+ + 5,6,7,8-tetrahydrobiopterin  (cytosol)
   Genes: ABNIH26_RS32605 or ABNIH26_RS35405